Organism: Bos taurus
Category: Metabolite Pathway / Metabolic
Propagated by homology from SMP0022980

## Summary
A triglyceride (TG, triacylglycerol, TAG, or triacylglyceride) is an ester derived from glycerol and three fatty acids. Triglycerides are the main constituents of body fat in humans and other animals, as well as vegetable fat. They are also present in the blood to enable the bidirectional transference of adipose fat and blood glucose from the liver, and are a major component of human skin oils. (Wikipedia) De novo biosynthesis of triglycerides is also known as the phosphatidic acid pathway, and it is mainly associated with the liver and adipose tissue. All membrane-localized enzymes are coloured dark green in the image. First, dihydroxyacetone phosphate (or glycerone phosphate) from glycolysis is used by the cytosolic enzyme glycerol-3-phosphate dehydrogenase [NAD(+)] to synthesize sn-glycerol 3-phosphate. Second, the mitochondrial outer membrane enzyme glycerol-3-phosphate acyltransferase esterifies an acyl-group to the sn-1 position of sn-glycerol 3-phosphate to form 1-acyl-sn-glycerol 3-phosphate (lysophosphatidic acid or LPA). The next three steps are localized to the endoplasmic reticulum membrane. The enzyme 1-acyl-sn-glycerol-3-phosphate acyltransferase converts LPA into phosphatidic acid (1,2-diacyl-sn-glycerol 3-phosphate) by esterifying an acyl-group to the sn-2 position of the glycerol backbone. Next, magnesium-dependent phosphatidate phosphatase catalyzes the conversion of phosphatidic acid into diacylglycerol. Last, the enzyme diacylglycerol O-acyltransferase synthesizes triacylglycerol from diacylglycerol and a fatty acyl-CoA.

## Reactions among these elements
1. Dihydroxyacetone phosphate + NADH => Glycerol 3-phosphate + NAD; enzyme: Glycerol-3-phosphate dehydrogenase [NAD(+)], cytoplasmic (GPD1)
2. Gondoyl-CoA + Glycerol 3-phosphate => Coenzyme A + LysoPA(20:1(11Z)/0:0); enzyme: Glycerol-3-phosphate acyltransferase (GNPAT)
3. LysoPA(20:1(11Z)/0:0) + Docosahexaenoyl-CoA => Coenzyme A + PA(20:1(11Z)/22:6(4Z,7Z,10Z,13Z,16Z,19Z)); enzyme: 1-Acyl-sn-glycerol-3-phosphate acyltransferase (AGPAT1)
4. PA(20:1(11Z)/22:6(4Z,7Z,10Z,13Z,16Z,19Z)) + Water => DG(20:1(11Z)/22:6(4Z,7Z,10Z,13Z,16Z,19Z)/0:0) + Phosphate; enzyme: Phosphatidate phosphatase
5. DG(20:1(11Z)/22:6(4Z,7Z,10Z,13Z,16Z,19Z)/0:0) + Erucoyl-CoA => TG(20:1(11Z)/22:6(4Z,7Z,10Z,13Z,16Z,19Z)/22:1(13Z)) + Coenzyme A; enzyme: Diacylglycerol O-acyltransferase

## Proteins
Glycerol-3-phosphate dehydrogenase [NAD(+)], cytoplasmic (GPD1, Q5EA88)

## Metabolites
Coenzyme A; DG(20:1(11Z)/22:6(4Z,7Z,10Z,13Z,16Z,19Z)/0:0); Dihydroxyacetone phosphate; Docosahexaenoyl-CoA; Erucoyl-CoA; Glycerol 3-phosphate; Gondoyl-CoA; Hydrogen Ion; LysoPA(20:1(11Z)/0:0); NAD; NADH; PA(20:1(11Z)/22:6(4Z,7Z,10Z,13Z,16Z,19Z)); Phosphate; TG(20:1(11Z)/22:6(4Z,7Z,10Z,13Z,16Z,19Z)/22:1(13Z)); Water

## References
PMID 16305752, PMID 16276094, PMID 11860120, PMID 19393038, PMID 11827942, PMID 12077321

Pathway: De Novo Triacylglycerol Biosynthesis TG(20:1(11Z)/22:6(4Z,7Z,10Z,13Z,16Z,19Z)/22:1(13Z)) (SMP0155587, PW157256)